Pathway: Nucleotide metabolism - Chroococcidiopsis thermalis
KEGG pathway cthe01232
Organism: Chroococcidiopsis thermalis (Prokaryotes > Bacteria > Cyanobacteriota > Chroococcidiopsis)
Derived from the reference map by orthology, which does not show that the pathway is active here.
Class: Pathway map

[Guanine ribonucleotide biosynthesis, IMP => GDP,GTP (module M00050, complete in this genome)]
1) IMP => Xanthosine 5'-phosphate. IMP + NAD+ + H2O <=> Xanthosine 5'-phosphate + NADH + H+ (R01130, EC 1.1.1.205). Catalysed by IMP dehydrogenase: Chro_2440.
2) Xanthosine 5'-phosphate => GMP. ATP + Xanthosine 5'-phosphate + Ammonia <=> AMP + Diphosphate + GMP (R01230, EC 6.3.5.2). Catalysed by GMP synthase (glutamine-hydrolysing): Chro_4894. Alternatively: ATP + Xanthosine 5'-phosphate + L-Glutamine + H2O <=> AMP + Diphosphate + GMP + L-Glutamate (R01231, EC 6.3.5.2). Catalysed by GMP synthase (glutamine-hydrolysing): Chro_4894.
3) GMP <=> GDP. ATP + GMP <=> ADP + GDP (R00332, EC 2.7.4.8). Catalysed by guanylate kinase: Chro_1823.
4) GDP <=> GTP. ATP + GDP <=> ADP + GTP (R00330, EC 2.7.4.6). Catalysed by nucleoside-diphosphate kinase: Chro_2978.

[Pyrimidine ribonucleotide biosynthesis, UMP => UDP/UTP,CDP/CTP (module M00052, complete in this genome)]
1) UMP <=> UDP. ATP + UMP <=> ADP + UDP (R00158, EC 2.7.4.22). Catalysed by uridylate kinase: Chro_5256.
2) UDP <=> UTP. ATP + UDP <=> ADP + UTP (R00156, EC 2.7.4.6). Catalysed by nucleoside-diphosphate kinase: Chro_2978.
3) UTP => CTP. ATP + UTP + Ammonia <=> ADP + Orthophosphate + CTP (R00571, EC 6.3.4.2). Catalysed by CTP synthase: Chro_4710. Alternatively: ATP + UTP + L-Glutamine + H2O <=> ADP + Orthophosphate + CTP + L-Glutamate (R00573, EC 6.3.4.2). Catalysed by CTP synthase: Chro_4710.
4) CTP <=> CDP. ATP + CDP <=> ADP + CTP (R00570, EC 2.7.4.6). Catalysed by nucleoside-diphosphate kinase: Chro_2978.

[Adenine ribonucleotide degradation, AMP => Urate (module M00958, complete in this genome)]
1) AMP => IMP. Reaction R00181. No gene is listed for this step.
2) IMP => Inosine. IMP + H2O <=> Inosine + Orthophosphate (R01126, EC 3.1.3.5). Catalysed by 5'/3'-nucleotidase: Chro_2065, Chro_2965; 5'-nucleotidase / UDP-sugar diphosphatase: Chro_2394.
3) From the substrate of step 1: AMP => Adenosine. AMP + H2O <=> Adenosine + Orthophosphate (R00183, EC 3.1.3.5). Catalysed by 5'/3'-nucleotidase: Chro_2065, Chro_2965; 5'-nucleotidase / UDP-sugar diphosphatase: Chro_2394.
4) Adenosine => Inosine. Adenosine + H2O <=> Inosine + Ammonia (R01560, EC 3.5.4.4). Catalysed by adenosine deaminase: Chro_1270; purine-nucleoside/S-methyl-5'-thioadenosine phosphorylase / adenosine deaminase: Chro_0982.
5) Inosine <=> Hypoxanthine. Inosine + Orthophosphate <=> Hypoxanthine + alpha-D-Ribose 1-phosphate (R01863, EC 2.4.2.1). Catalysed by purine-nucleoside/S-methyl-5'-thioadenosine phosphorylase / adenosine deaminase: Chro_0982.
6) Hypoxanthine => Xanthine. Hypoxanthine + NAD+ + H2O <=> Xanthine + NADH + H+ (R01768, EC 1.17.1.4). Catalysed by xanthine dehydrogenase small subunit: Chro_1944; xanthine dehydrogenase large subunit: Chro_1943.
7) Xanthine => Urate. Xanthine + NAD+ + H2O <=> Urate + NADH + H+ (R02103, EC 1.17.1.4). Catalysed by xanthine dehydrogenase small subunit: Chro_1944; xanthine dehydrogenase large subunit: Chro_1943.

[Adenine ribonucleotide biosynthesis, IMP => ADP,ATP (module M00049, complete in this genome)]
1) IMP => N6-(1,2-Dicarboxyethyl)-AMP. GTP + IMP + L-Aspartate <=> GDP + Orthophosphate + N6-(1,2-Dicarboxyethyl)-AMP (R01135, EC 6.3.4.4). Catalysed by adenylosuccinate synthase: Chro_4933.
2) N6-(1,2-Dicarboxyethyl)-AMP => AMP. N6-(1,2-Dicarboxyethyl)-AMP <=> Fumarate + AMP (R01083, EC 4.3.2.2). Catalysed by adenylosuccinate lyase: Chro_0548.
3) AMP <=> ADP. ATP + AMP <=> 2 ADP (R00127, EC 2.7.4.3). Catalysed by adenylate kinase: Chro_0177.
4) ADP <=> ATP. ATP + NDP <=> ADP + Nucleoside triphosphate (R00331, EC 2.7.4.6). Catalysed by nucleoside-diphosphate kinase: Chro_2978.

[Guanine ribonucleotide degradation, GMP => Urate (module M00959, complete in this genome)]
1) GMP => Guanosine. GMP + H2O <=> Guanosine + Orthophosphate (R01227, EC 3.1.3.5). Catalysed by 5'/3'-nucleotidase: Chro_2065, Chro_2965; 5'-nucleotidase / UDP-sugar diphosphatase: Chro_2394.
2) Guanosine <=> Guanine. Guanosine + Orthophosphate <=> Guanine + alpha-D-Ribose 1-phosphate (R02147, EC 2.4.2.1). Catalysed by purine-nucleoside/S-methyl-5'-thioadenosine phosphorylase / adenosine deaminase: Chro_0982.
3) Guanine => Xanthine. Guanine + H2O <=> Xanthine + Ammonia (R01676, EC 3.5.4.3). Catalysed by guanine deaminase: Chro_4226.
4) Xanthine => Urate. Reaction R02103 (Chro_1944, Chro_1943), as in step 7 of module M00958.

[Deoxyribonucleotide biosynthesis, ADP/GDP/CDP/UDP => dATP/dGTP/dCTP/dUTP (module M00053, partly present)]
1) ADP => dADP. Reaction R02017. No gene is listed for this step.
2) dADP <=> dATP. ATP + dADP <=> ADP + dATP (R01137, EC 2.7.4.6). Catalysed by nucleoside-diphosphate kinase: Chro_2978.
3) New starting compound: GDP => dGDP. Reaction R02019. No gene is listed for this step.
4) dGDP <=> dGTP. ATP + dGDP <=> ADP + dGTP (R01857, EC 2.7.4.6). Catalysed by nucleoside-diphosphate kinase: Chro_2978.
5) New starting compound: CDP => dCDP. Reaction R02024. No gene is listed for this step.
6) dCDP <=> dCTP. ATP + dCDP <=> ADP + dCTP (R02326, EC 2.7.4.6). Catalysed by nucleoside-diphosphate kinase: Chro_2978.
7) New starting compound: UDP <=> dUDP. Reaction R02018. No gene is listed for this step.
8) dUDP <=> dUTP. ATP + dUDP <=> ADP + dUTP (R02331, EC 2.7.4.6). Catalysed by nucleoside-diphosphate kinase: Chro_2978.

[Pyrimidine deoxyribonucleotide biosynthesis, UDP => dTTP (module M00938, partly present)]
1) UDP <=> dUDP. Reaction R02018. No gene is listed for this step.
2) dUDP <=> dUTP. Reaction R02331 (Chro_2978), as in step 8 of module M00053.
3) dUTP => dUMP. Reaction R02100. No gene is listed for this step.
4) dUMP => dTMP. dUMP + 5,10-Methylenetetrahydrofolate <=> Dihydrofolate + dTMP (R02101, EC 2.1.1.45). Catalysed by thymidylate synthase: Chro_1646.
5) dTMP => dTDP. ATP + dTMP <=> ADP + dTDP (R02094, EC 2.7.4.9). Catalysed by dTMP kinase: Chro_4861.
6) dTDP <=> dTTP. ATP + dTDP <=> ADP + dTTP (R02093, EC 2.7.4.6). Catalysed by nucleoside-diphosphate kinase: Chro_2978.

[Further reactions]
  AMP => Adenine. AMP + H2O <=> Adenine + D-Ribose 5-phosphate (R00182, EC 3.2.2.4). Catalysed by pyrimidine/purine-5'-nucleotide nucleosidase: Chro_2086, Chro_2442, Chro_2826.
  Adenine <=> AMP. AMP + Diphosphate <=> Adenine + 5-Phospho-alpha-D-ribose 1-diphosphate (R00190, EC 2.4.2.7). Catalysed by adenine phosphoribosyltransferase: Chro_2657.
  Adenine => Hypoxanthine. Adenine + H2O <=> Hypoxanthine + Ammonia (R01244, EC 3.5.4.2). Catalysed by adenine deaminase: Chro_4996.
  Hypoxanthine => IMP. IMP + Diphosphate <=> Hypoxanthine + 5-Phospho-alpha-D-ribose 1-diphosphate (R01132, EC 2.4.2.8). Catalysed by hypoxanthine phosphoribosyltransferase: Chro_4995.
  dGTP => Deoxyguanosine. dGTP + H2O <=> Deoxyguanosine + Triphosphate (R01856, EC 3.1.5.1). Catalysed by dGTPase: Chro_4750.
  dGMP => Deoxyguanosine. dGMP + H2O <=> Deoxyguanosine + Orthophosphate (R01968, EC 3.1.3.5). Catalysed by 5'/3'-nucleotidase: Chro_2065, Chro_2965; 5'-nucleotidase / UDP-sugar diphosphatase: Chro_2394.
  Guanine => GMP. GMP + Diphosphate <=> Guanine + 5-Phospho-alpha-D-ribose 1-diphosphate (R01229, EC 2.4.2.8). Catalysed by hypoxanthine phosphoribosyltransferase: Chro_4995.
  dGMP <=> dGDP. ATP + dGMP <=> ADP + dGDP (R02090, EC 2.7.4.8). Catalysed by guanylate kinase: Chro_1823.
  CMP => Cytosine. CMP + H2O <=> Cytosine + D-Ribose 5-phosphate (R00510, EC 3.2.2.10). Catalysed by pyrimidine/purine-5'-nucleotide nucleosidase: Chro_2086, Chro_2442, Chro_2826.
  Cytosine => Uracil. Cytosine + H2O <=> Uracil + Ammonia (R00974, EC 3.5.4.1). Catalysed by cytosine/creatinine deaminase: Chro_5131.
  Uracil => UMP. UMP + Diphosphate <=> Uracil + 5-Phospho-alpha-D-ribose 1-diphosphate (R00966, EC 2.4.2.9). Catalysed by uracil phosphoribosyltransferase: Chro_4529, Chro_4872; pyrimidine operon attenuation protein / uracil phosphoribosyltransferase: Chro_3425.
  UMP => Uridine. UMP + H2O <=> Uridine + Orthophosphate (R00963, EC 3.1.3.5). Catalysed by 5'/3'-nucleotidase: Chro_2065, Chro_2965; 5'-nucleotidase / UDP-sugar diphosphatase: Chro_2394.
  UMP => Uracil. UMP + H2O <=> Uracil + D-Ribose 5-phosphate (R12955, EC 3.2.2.10). Catalysed by pyrimidine/purine-5'-nucleotide nucleosidase: Chro_2086, Chro_2442, Chro_2826.
  Uridine <=> Uracil. Uridine + Orthophosphate <=> Uracil + alpha-D-Ribose 1-phosphate (R01876, EC 2.4.2.3). Catalysed by uridine phosphorylase: Chro_4549.
  CMP => Cytidine. CMP + H2O <=> Cytidine + Orthophosphate (R00511, EC 3.1.3.5). Catalysed by 5'/3'-nucleotidase: Chro_2065, Chro_2965; 5'-nucleotidase / UDP-sugar diphosphatase: Chro_2394.
  CMP <=> CDP. ATP + CMP <=> ADP + CDP (R00512, EC 2.7.4.25). Catalysed by pantoate ligase / CMP/dCMP kinase: Chro_5518.
  dCMP => dUMP. dCMP + H2O <=> dUMP + Ammonia (R01663, EC 3.5.4.12). Catalysed by dCMP deaminase: Chro_1645.
  dUMP => dUDP. ATP + dUMP <=> ADP + dUDP (R02098, EC 2.7.4.9). Catalysed by dTMP kinase: Chro_4861.
  dUMP => Deoxyuridine. dUMP + H2O <=> Deoxyuridine + Orthophosphate (R02102, EC 3.1.3.5). Catalysed by 5'/3'-nucleotidase: Chro_2065, Chro_2965; 5'-nucleotidase / UDP-sugar diphosphatase: Chro_2394.
  dCMP => Deoxycytidine. dCMP + H2O <=> Deoxycytidine + Orthophosphate (R01664, EC 3.1.3.5). Catalysed by 5'/3'-nucleotidase: Chro_2065, Chro_2965; 5'-nucleotidase / UDP-sugar diphosphatase: Chro_2394.
  dCMP <=> dCDP. ATP + dCMP <=> ADP + dCDP (R01665, EC 2.7.4.25). Catalysed by pantoate ligase / CMP/dCMP kinase: Chro_5518.
  dTMP => Thymidine. dTMP + H2O <=> Thymidine + Orthophosphate (R01569, EC 3.1.3.5). Catalysed by 5'/3'-nucleotidase: Chro_2065, Chro_2965; 5'-nucleotidase / UDP-sugar diphosphatase: Chro_2394.
  dTMP => Thymine. dTMP + H2O <=> Thymine + 2-Deoxy-D-ribose 1-phosphate (R12956, EC 3.2.2.10). Catalysed by pyrimidine/purine-5'-nucleotide nucleosidase: Chro_2086, Chro_2442, Chro_2826.
  dTTP => dTMP. dTTP + H2O <=> dTMP + Diphosphate (R11323, EC 3.6.1.-). Catalysed by nucleoside triphosphate pyrophosphatase: Chro_2662.
  Inosine => Hypoxanthine. Inosine + H2O <=> Hypoxanthine + D-Ribose (R01770, EC 3.2.2.1). Catalysed by purine nucleosidase: Chro_5130.
  Adenosine => Adenine. Adenosine + H2O <=> Adenine + D-Ribose (R01245, EC 3.2.2.1). Catalysed by purine nucleosidase: Chro_5130.
  Adenosine <=> Adenine. Adenosine + Orthophosphate <=> Adenine + alpha-D-Ribose 1-phosphate (R01561, EC 2.4.2.1). Catalysed by purine-nucleoside/S-methyl-5'-thioadenosine phosphorylase / adenosine deaminase: Chro_0982.
  Xanthine => Xanthosine 5'-phosphate. Xanthosine 5'-phosphate + Diphosphate <=> Xanthine + 5-Phospho-alpha-D-ribose 1-diphosphate (R02142, EC 2.4.2.8). Catalysed by hypoxanthine phosphoribosyltransferase: Chro_4995.
  Xanthosine 5'-phosphate => Xanthosine. Xanthosine 5'-phosphate + H2O <=> Xanthosine + Orthophosphate (R02719, EC 3.1.3.5). Catalysed by 5'/3'-nucleotidase: Chro_2065, Chro_2965; 5'-nucleotidase / UDP-sugar diphosphatase: Chro_2394.
  Xanthosine => Xanthine. Xanthosine + H2O <=> Xanthine + D-Ribose (R02143, EC 3.2.2.1). Catalysed by purine nucleosidase: Chro_5130.
  ATP => dATP. dATP + Thioredoxin disulfide + H2O <=> ATP + Thioredoxin (R02014, EC 1.17.4.2). Catalysed by ribonucleotide reductase, class II: Chro_0760.
  GTP => dGTP. dGTP + Thioredoxin disulfide + H2O <=> GTP + Thioredoxin (R02020, EC 1.17.4.2). Catalysed by ribonucleotide reductase, class II: Chro_0760.
  UTP => UMP. UTP + H2O <=> UMP + Diphosphate (R00662, EC 3.6.1.-). Catalysed by nucleoside triphosphate pyrophosphatase: Chro_2662.
  UTP => dUTP. dUTP + Thioredoxin disulfide + H2O <=> UTP + Thioredoxin (R02023, EC 1.17.4.2). Catalysed by ribonucleotide reductase, class II: Chro_0760.
  CTP => CMP. CTP + H2O <=> CMP + Diphosphate (R00515, EC 3.6.1.-). Catalysed by nucleoside triphosphate pyrophosphatase: Chro_2662.
  CTP => dCTP. dCTP + Thioredoxin disulfide + H2O <=> CTP + Thioredoxin (R02022, EC 1.17.4.2). Catalysed by ribonucleotide reductase, class II: Chro_0760.
  Guanosine => Guanine. Guanosine + H2O <=> Guanine + D-Ribose (R01677, EC 3.2.2.1). Catalysed by purine nucleosidase: Chro_5130.
  XTP => Xanthosine 5'-phosphate. XTP + H2O <=> Xanthosine 5'-phosphate + Diphosphate (R02720, EC 3.6.1.66). Catalysed by XTP/dITP diphosphohydrolase: Chro_2829.
  dIDP <=> dITP. ATP + dIDP <=> ADP + dITP (R03530, EC 2.7.4.6). Catalysed by nucleoside-diphosphate kinase: Chro_2978.
  dITP => 2'-Deoxyinosine 5'-phosphate. dITP + H2O <=> 2'-Deoxyinosine 5'-phosphate + Diphosphate (R03531, EC 3.6.1.66). Catalysed by XTP/dITP diphosphohydrolase: Chro_2829.
  2'-Deoxyinosine 5'-phosphate => Deoxyinosine. 2'-Deoxyinosine 5'-phosphate + H2O <=> Deoxyinosine + Orthophosphate (R12958, EC 3.1.3.5). Catalysed by 5'/3'-nucleotidase: Chro_2065, Chro_2965; 5'-nucleotidase / UDP-sugar diphosphatase: Chro_2394.
  IDP <=> ITP. ATP + IDP <=> ADP + ITP (R00722, EC 2.7.4.6). Catalysed by nucleoside-diphosphate kinase: Chro_2978.
  dAMP <=> dADP. ATP + dAMP <=> ADP + dADP (R01547, EC 2.7.4.3). Catalysed by adenylate kinase: Chro_0177.
  dAMP => Deoxyadenosine. dAMP + H2O <=> Deoxyadenosine + Orthophosphate (R02088, EC 3.1.3.5). Catalysed by 5'/3'-nucleotidase: Chro_2065, Chro_2965; 5'-nucleotidase / UDP-sugar diphosphatase: Chro_2394.
  Deoxyadenosine => Deoxyinosine. Deoxyadenosine + H2O <=> Deoxyinosine + Ammonia (R02556, EC 3.5.4.4). Catalysed by adenosine deaminase: Chro_1270.

[Modules complete in this genome]
  Adenine ribonucleotide biosynthesis, IMP => ADP,ATP (M00049)
  Guanine ribonucleotide biosynthesis, IMP => GDP,GTP (M00050)
  Pyrimidine ribonucleotide biosynthesis, UMP => UDP/UTP,CDP/CTP (M00052)
  Guanine ribonucleotide degradation, GMP => Urate (M00959)
  Adenine ribonucleotide degradation, AMP => Urate (M00958)
